One subsystem of AGORA2 Corynebacterium glucuronolyticum ATCC 51867, a genome-scale metabolic model of Corynebacterium glucuronolyticum ATCC 51867, version 2.01: 15 reactions and 19 genes.

1. ATP phosphoribosyltransferase, EC 2.4.2.17
   ATP + 5-Phospho-alpha-D-ribose 1-diphosphate → Diphosphate + 1-(5-Phosphoribosyl)-ATP  (cytosol)
   Genes: 548477.4.peg.1103 or 548477.4.peg.749
   MetaNetX MNXR68424

2. phosphoribosyl-ATP pyrophosphatase, EC 3.6.1.31
   H2O + 1-(5-Phosphoribosyl)-ATP → H+ + Diphosphate + 1-(5-Phosphoribosyl)-AMP  (cytosol)
   Genes: (g.2213.peg.2132 or g.2213.peg.810) and unknown gene
   MetaNetX MNXR4426

3. phosphoribosyl-AMP cyclohydrolase, EC 3.5.4.19
   H2O + 1-(5-Phosphoribosyl)-AMP → 1-(5-Phosphoribosyl)-5-[(5-phosphoribosylamino)methylideneamino]imidazole-4-carboxamide  (cytosol)
   Genes: (g.2213.peg.2132 or g.2213.peg.810) and unknown gene
   MetaNetX MNXR4424

4. 1-(5-phosphoribosyl)-5-[(5-phosphoribosylamino)methylideneamino)imidazole-4-carboxamide isomerase, EC 5.3.1.16
   1-(5-Phosphoribosyl)-5-[(5-phosphoribosylamino)methylideneamino]imidazole-4-carboxamide ⇌ 5-[(5-phospho-1-deoxyribulos-1-ylamino)methylideneamino]-1-(5-phosphoribosyl)imidazole-4-carboxamide  (cytosol)
   Genes: g.2213.peg.148
   MetaNetX MNXR4439

5. Imidazole-glycerol-3-phosphate synthase, EC 2.4.2.-
   L-glutamine + 5-[(5-phospho-1-deoxyribulos-1-ylamino)methylideneamino]-1-(5-phosphoribosyl)imidazole-4-carboxamide → 5-Amino-1-(5-Phospho-D-ribosyl)imidazole-4-carboxamide + D-erythro-1-(Imidazol-4-yl)glycerol 3-phosphate + L-glutamate + H+  (cytosol)
   Genes: 548477.4.peg.1102
   MetaNetX MNXR31741

6. imidazoleglycerol-phosphate dehydratase, EC 4.2.1.19
   D-erythro-1-(Imidazol-4-yl)glycerol 3-phosphate → H2O + 3-(Imidazol-4-yl)-2-oxopropyl phosphate  (cytosol)
   Genes: 548477.4.peg.1098
   MetaNetX MNXR3090

7. Histidinol-phosphate aminotransferase (EC 2.6.1.9)
   2-Oxoglutarate + L-Histidinol phosphate ⇌ L-glutamate + 3-(Imidazol-4-yl)-2-oxopropyl phosphate  (cytosol)
   Genes: 548477.4.peg.1097
   MetaNetX MNXR31722

8. histidinol-phosphatase, EC 3.1.3.15
   H2O + L-Histidinol phosphate → L-Histidinol + phosphate  (cytosol)
   Genes: 548477.4.peg.1104 or 548477.4.peg.1324
   MetaNetX MNXR2969

9. histidinol dehydrogenase, EC 1.1.1.23
   H2O + L-Histidinol + 2 NAD+ → 3 H+ + L-histidine + 2 NADH  (cytosol)
   Genes: 548477.4.peg.1096 or 548477.4.peg.1764 or 548477.4.peg.748
   MetaNetX MNXR2968

10. Histidase, EC 4.3.1.3
   L-histidine → Ammonium + Urocanate  (cytosol)
   Genes: g.2213.peg.2043
   MetaNetX MNXR83116

11. Urocanase, EC 4.2.1.49
   H2O + Urocanate → 4-Imidazolone-5-propanoate  (cytosol)
   Genes: g.2213.peg.2112
   KEGG R02914; MetaNetX MNXR105150

12. Imidazolonepropionase, EC 3.5.2.7
   4-Imidazolone-5-propanoate + H2O → N-Formimidoyl-L-glutamate + H+  (cytosol)
   Genes: g.2213.peg.2009
   Rhea 23663; KEGG R02288; MetaNetX MNXR100896

13. formimidoylglutamase, EC 3.5.3.8
   N-Formimidoyl-L-glutamate + H2O + H+ → Formamide + L-glutamate  (cytosol)
   Genes: g.2213.peg.2459 or g.2213.peg.1567
   MetaNetX MNXR33152

14. L-histidinol:NAD+ oxidoreductase
   L-Histidinol + NAD+ ⇌ H+ + L-Histidinal + NADH  (cytosol)
   Genes: g.2213.peg.848 or g.2213.peg.848
   MetaNetX MNXR58251

15. L-histidinal:NAD+ oxidoreductase
   H2O + L-Histidinal + NAD+ → 2 H+ + L-histidine + NADH  (cytosol)
   Genes: g.2213.peg.848 or g.2213.peg.848
   MetaNetX MNXR59227

Genes: 548477.4.peg.1103, 548477.4.peg.749, g.2213.peg.2459, g.2213.peg.1567, g.2213.peg.2043, 548477.4.peg.1096, 548477.4.peg.1764, 548477.4.peg.748, g.2213.peg.848, 548477.4.peg.1104, 548477.4.peg.1324, 548477.4.peg.1097, 548477.4.peg.1102, 548477.4.peg.1098, g.2213.peg.2009, g.2213.peg.2132, g.2213.peg.810, g.2213.peg.148, g.2213.peg.2112

Subsystem: Histidine metabolism